Folate biosynthesis in Lentilactobacillus parabuchneri
Subsystem of Lactobacillus parabuchneri strain FAM21829 (Tjmoutinho/Lactobacillus), a genome-scale metabolic model of Lentilactobacillus parabuchneri. It holds 9 reactions and 6 genes.
The model file names no subsystems; reactions are grouped by the subsystem or pathway that their identifiers have in BiGG, VMH, KEGG or MetaCyc, so a group may be only a fragment of its pathway.

reaction | equation | compartment | EC | gene rule | PMID
rxn02201_c: 2-amino-4-hydroxy-6-hydroxymethyl-7,8-dihydropteridine-diphosphate:4-aminobenzoate 2-amino-4-hydroxydihydropteridine-6-methenyltransferase | ABEE + 2-Amino-4-hydroxy-6-hydroxymethyl-7-8-dihydropteridinediphosphate -> PPi + H+ + Dihydropteroate | cytosol | 2.5.1.15 | 152331_._19_._peg_._2199 or 152331_._19_._peg_._580 | -
rxn02200_c: 2-amino-4-hydroxy-6-hydroxymethyl-7,8-dihydropteridine:4-aminobenzoate 2-amino-4-hydroxydihydropteridine-6-methenyltransferase | ABEE + 6-hydroxymethyl dihydropterin <-> H2O + Dihydropteroate | cytosol | 2.5.1.15 | 152331_._19_._peg_._2199 or 152331_._19_._peg_._580 | -
rxn01603_c: 7,8-dihydropteroate:L-glutamate ligase (ADP-forming) | ATP + L-Glutamate + Dihydropteroate -> ADP + Phosphate + H+ + Dihydrofolate | cytosol | 6.3.2.12, 6.3.2.17 | (152331_._19_._peg_._2200 or 152331_._19_._peg_._2399) and (152331_._19_._peg_._2200 or 152331_._19_._peg_._2399) | -
rxn01257_c: chorismate:L-glutamine aminotransferase | L-Glutamine + Chorismate <-> L-Glutamate + ADC | cytosol | 2.6.1.85 | 152331_._19_._peg_._875 | -
rxn00689_c: Tetrahydrofolate:L-glutamate gamma-ligase (ADP-forming) | ATP + L-Glutamate + Tetrahydrofolate -> ADP + Phosphate + H+ + THF-L-glutamate | cytosol | 6.3.2.17 | (152331_._19_._peg_._2200 or 152331_._19_._peg_._2399) and (152331_._19_._peg_._2200 or 152331_._19_._peg_._2399) | -
rxn00302_c: GTP 8,9-hydrolase | H2O + GTP -> Formamidopyrimidine nucleoside triphosphate | cytosol | 3.5.4.16 | 152331_._19_._peg_._2201 | -
rxn03419_c: formamidopyrimidine nucleoside triphosphate amidohydrolase | H2O + Formamidopyrimidine nucleoside triphosphate <-> Formate + H+ + 2,5-Diaminopyrimidine nucleoside triphosphate | cytosol | 3.5.4.16 | 152331_._19_._peg_._2201 | -
rxn03421_c: 2,5-Diaminopyrimidine nucleoside triphosphate mutase | 2,5-Diaminopyrimidine nucleoside triphosphate <-> 2,5-Diamino-6-(5'-triphosphoryl-3',4'-trihydroxy-2'-oxopentyl)- amino-4-oxopyrimidine | cytosol | 3.5.4.16 | 152331_._19_._peg_._2201 | -
rxn03174_c: 2-Amino-4-hydroxy-6-(erythro-1,2,3-trihydroxypropyl) dihydropteridine triphosphate hydrolase | 2,5-Diamino-6-(5'-triphosphoryl-3',4'-trihydroxy-2'-oxopentyl)- amino-4-oxopyrimidine -> H2O + 7,8-Dihydroneopterin 3'-triphosphate | cytosol | 3.5.4.16 | 152331_._19_._peg_._2201 | -